Path2Models BMID000000142649: Tyrosine metabolism
Organism: Enterococcus faecalis (strain ATCC 47077 / OG1RF)
1 reaction and 2 genes.
The model assigns no subsystems; reactions are grouped by the KEGG pathway of their KEGG reaction, so a group may be only a fragment of its pathway. Arrows are two-way because the pipeline did not curate directions.

- 3,4-dihydroxyphenylethyleneglycol + NAD(+) <=> H(+) + NADH(2-) + 3,4-dihydroxymandelaldehyde in the intracellular. 3,4-dihydroxyphenylethyleneglycol:NAD+ oxidoreductase (EC 1.1.1.1), encoded by OG1RF_10627 or OG1RF_11533.

Genes: OG1RF_10627, OG1RF_11533